# Cardiolipin Biosynthesis CL(a-13:0/a-15:0/i-21:0/a-21:0)[rac] (SMP0591067)

Organism: Rattus norvegicus
Category: Metabolite Pathway / Metabolic
Propagated by homology from SMP0360972

## Summary
Cardiolipin (CL) is an important component of the inner mitochondrial membrane where it constitutes about 20% of the total lipid composition. It is essential for the optimal function of numerous enzymes that are involved in mitochondrial energy metabolism (Wikipedia). Cardiolipin biosynthesis occurs mainly in the mitochondria, but there also exists an alternative synthesis route for CDP-diacylglycerol that takes place in the endoplasmic reticulum. This second route may supplement this pathway. All membrane-localized enzymes are coloured dark green in the image. First, dihydroxyacetone phosphate (or glycerone phosphate) from glycolysis is used by the cytosolic enzyme glycerol-3-phosphate dehydrogenase [NAD(+)] to synthesize sn-glycerol 3-phosphate. Second, the mitochondrial outer membrane enzyme glycerol-3-phosphate acyltransferase esterifies an acyl-group to the sn-1 position of sn-glycerol 3-phosphate to form 1-acyl-sn-glycerol 3-phosphate (lysophosphatidic acid or LPA). Third, the enzyme 1-acyl-sn-glycerol-3-phosphate acyltransferase converts LPA into phosphatidic acid (PA or 1,2-diacyl-sn-glycerol 3-phosphate) by esterifying an acyl-group to the sn-2 position of the glycerol backbone. PA is then transferred to the inner mitochondrial membrane to continue cardiolipin synthesis. Fourth, magnesium-dependent phosphatidate cytidylyltransferase catalyzes the conversion of PA into CDP-diacylglycerol. Fifth, CDP-diacylglycerol--glycerol-3-phosphate 3-phosphatidyltransferase synthesizes phosphatidylglycerophosphate (PGP). Sixth, phosphatidylglycerophosphatase and protein-tyrosine phosphatase dephosphorylates PGP to form phosphatidylglycerol (PG). Last, cardiolipin synthase catalyzes the synthesis of cardiolipin by transferring a phosphatidyl group from a second CDP-diacylglycerol to PG. It requires a divalent metal cation cofactor.

## References
PMID 15057822, PMID 22673903, PMID 15489334, PMID 15632090